Benzoxazinoid biosynthesis in Solitalea canadensis (strain ATCC 29591 / DSM 3403 / NBRC 15130 / NCIMB 12057 / USAM 9D)
Subsystem of Path2Models BMID000000142222, a genome-scale metabolic model of Solitalea canadensis (strain ATCC 29591 / DSM 3403 / NBRC 15130 / NCIMB 12057 / USAM 9D). It holds 1 reaction and 1 gene.
The model assigns no subsystems; reactions are grouped by the KEGG pathway of their KEGG reaction, so a group may be only a fragment of its pathway. Arrows are two-way because the pipeline did not curate directions.

1. (1S,2R)-1-C-(indol-3-yl)glycerol 3-phosphate D-glyceraldehyde-3-phosphate-lyase (MNXR5141_i), EC 4.1.2.8, 4.2.1.20
   indole + D-glyceraldehyde 3-phosphate <-> (1S,2R)-1-C-(indol-3-yl)glycerol 3-phosphate(2-)  (intracellular)
   Genes: Solca_1274